AGORA2 Escherichia coli O104 H4 str H112180280: Transport, periplasmatic (part 3 of 5)
Organism: Escherichia coli O104 H4 str H112180280
1159 reactions.

455. beta-glucuronidase reaction product export Dihydroxyvoriconazole, periplasmatic
   Dihydroxyvoriconazole [cytosol] => Dihydroxyvoriconazole [periplasm]

456. Dihydroxyvoriconazole diffusion extracellular to periplasm
   Dihydroxyvoriconazole [extracellular space] <=> Dihydroxyvoriconazole [periplasm]

457. 2-deoxy-D-ribose diffusion extracellular to periplasm
   2-deoxy-D-ribose [extracellular space] <=> 2-deoxy-D-ribose [periplasm]

458. Deoxyribose transport via ABC system, periplasmatic
   ATP [cytosol] + 2-deoxy-D-ribose [periplasm] + H2O [cytosol] => ADP [cytosol] + 2-deoxy-D-ribose [cytosol] + H+ [cytosol] + phosphate [cytosol]

459. Deoxyuridine diffusion extracellular to periplasm
   Deoxyuridine [extracellular space] <=> Deoxyuridine [periplasm]

460. deoxyuridine transport in via proton symport, periplasmatic
   Deoxyuridine [periplasm] + H+ [periplasm] => Deoxyuridine [cytosol] + H+ [cytosol]

461. Dextrorphan O-Glucuronide diffusion extracellular to periplasm
   Dextrorphan O-Glucuronide [extracellular space] <=> Dextrorphan O-Glucuronide [periplasm]

462. Glucuronate transport in via proton symport Dextrorphan O-Glucuronide, periplasmatic
   Dextrorphan O-Glucuronide [periplasm] + H+ [periplasm] => Dextrorphan O-Glucuronide [cytosol] + H+ [cytosol]

463. beta-glucuronidase reaction product export Dextrorphan, periplasmatic
   Dextrorphan [cytosol] => Dextrorphan [periplasm]

464. Dextrorphan diffusion extracellular to periplasm
   Dextrorphan [extracellular space] <=> Dextrorphan [periplasm]

465. Efavirenz Glucuronide diffusion extracellular to periplasm
   Efavirenz Glucuronide [extracellular space] <=> Efavirenz Glucuronide [periplasm]

466. Glucuronate transport in via proton symport Efavirenz Glucuronide, periplasmatic
   Efavirenz Glucuronide [periplasm] + H+ [periplasm] => Efavirenz Glucuronide [cytosol] + H+ [cytosol]

467. beta-glucuronidase reaction product export Efavirenz, periplasmatic
   Efavirenz [cytosol] => Efavirenz [periplasm]

468. Efavirenz diffusion extracellular to periplasm
   Efavirenz [extracellular space] <=> Efavirenz [periplasm]

469. Eltrombopag Glucuronide (M2) diffusion extracellular to periplasm
   Eltrombopag Glucuronide (M2) [extracellular space] <=> Eltrombopag Glucuronide (M2) [periplasm]

470. Glucuronate transport in via proton symport Eltrombopag Glucuronide (M2), periplasmatic
   Eltrombopag Glucuronide (M2) [periplasm] + H+ [periplasm] => Eltrombopag Glucuronide (M2) [cytosol] + H+ [cytosol]

471. Eltrombopag M3 (Glucuronide Conjugate) diffusion extracellular to periplasm
   Eltrombopag M3 (Glucuronide Conjugate) [extracellular space] <=> Eltrombopag M3 (Glucuronide Conjugate) [periplasm]

472. Glucuronate transport in via proton symport Eltrombopag M3 (Glucuronide Conjugate), periplasmatic
   Eltrombopag M3 (Glucuronide Conjugate) [periplasm] + H+ [periplasm] => Eltrombopag M3 (Glucuronide Conjugate) [cytosol] + H+ [cytosol]

473. Eltrombopag M4 (Glucuronide Conjugate) diffusion extracellular to periplasm
   Eltrombopag M4 (Glucuronide Conjugate) [extracellular space] <=> Eltrombopag M4 (Glucuronide Conjugate) [periplasm]

474. Glucuronate transport in via proton symport Eltrombopag M4 (Glucuronide Conjugate), periplasmatic
   Eltrombopag M4 (Glucuronide Conjugate) [periplasm] + H+ [periplasm] => Eltrombopag M4 (Glucuronide Conjugate) [cytosol] + H+ [cytosol]

475. beta-glucuronidase reaction product export Eltrombopag, periplasmatic
   Eltrombopag [cytosol] => Eltrombopag [periplasm]

476. Eltrombopag diffusion extracellular to periplasm
   Eltrombopag [extracellular space] <=> Eltrombopag [periplasm]

477. 17beta-estradiol 3-glucosiduronic acid diffusion extracellular to periplasm
   17beta-estradiol 3-glucosiduronic acid [extracellular space] <=> 17beta-estradiol 3-glucosiduronic acid [periplasm]

478. Glucuronate transport in via proton symport estradiol-17-glucuronide, periplasmatic
   17beta-estradiol 3-glucosiduronic acid [periplasm] + H+ [periplasm] => 17beta-estradiol 3-glucosiduronic acid [cytosol] + H+ [cytosol]

479. beta-glucuronidase reaction product export estradiol, periplasmatic
   Estradiol c [cytosol] => Estradiol c [periplasm]

480. estradiol diffusion extracellular to periplasm
   Estradiol c [extracellular space] <=> Estradiol c [periplasm]

481. 16-Glucuronide-estriol diffusion extracellular to periplasm
   16-Glucuronide-estriol [extracellular space] <=> 16-Glucuronide-estriol [periplasm]

482. Glucuronate transport in via proton symport estriol-16-glucuronide, periplasmatic
   16-Glucuronide-estriol [periplasm] + H+ [periplasm] => 16-Glucuronide-estriol [cytosol] + H+ [cytosol]

483. beta-glucuronidase reaction product export estriol, periplasmatic
   Estriol c [cytosol] => Estriol c [periplasm]

484. estriol diffusion extracellular to periplasm
   Estriol c [extracellular space] <=> Estriol c [periplasm]

485. estrone 3-glucosiduronic acid diffusion extracellular to periplasm
   estrone 3-glucosiduronic acid [extracellular space] <=> estrone 3-glucosiduronic acid [periplasm]

486. Glucuronate transport in via proton symport Estrone-3-glucuronide, periplasmatic
   estrone 3-glucosiduronic acid [periplasm] + H+ [periplasm] => estrone 3-glucosiduronic acid [cytosol] + H+ [cytosol]

487. estrone diffusion extracellular to periplasm
   Estrone cytosol [extracellular space] <=> Estrone cytosol [periplasm]

488. beta-glucuronidase reaction product export estrone, periplasmatic
   Estrone cytosol [cytosol] => Estrone cytosol [periplasm]

489. etha[c] diffusion extracellular to periplasm
   Ethanolamine [extracellular space] <=> Ethanolamine [periplasm]

490. Ethanolamine transport in via proton symport, periplasmatic
   Ethanolamine [periplasm] + H+ [periplasm] => Ethanolamine [cytosol] + H+ [cytosol]

491. ethanesulfonate diffusion extracellular to periplasm
   ethanesulfonate [extracellular space] <=> ethanesulfonate [periplasm]

492. ethanesulfonate transport via ABC system, periplasmatic
   ATP [cytosol] + ethanesulfonate [periplasm] + H2O [cytosol] => ADP [cytosol] + ethanesulfonate [cytosol] + H+ [cytosol] + phosphate [cytosol]

493. ethanol diffusion extracellular to periplasm
   Ethanol [extracellular space] <=> Ethanol [periplasm]

494. ethanol reversible transport via proton symport, periplasmatic
   Ethanol [periplasm] + H+ [periplasm] <=> Ethanol [cytosol] + H+ [cytosol]

495. Ezetimibe Glucuronide diffusion extracellular to periplasm
   Ezetimibe Glucuronide [extracellular space] <=> Ezetimibe Glucuronide [periplasm]

496. Glucuronate transport in via proton symport Ezetimibe Glucuronide, periplasmatic
   Ezetimibe Glucuronide [periplasm] + H+ [periplasm] => Ezetimibe Glucuronide [cytosol] + H+ [cytosol]

497. beta-glucuronidase reaction product export Ezetimibe, periplasmatic
   Ezetimibe [cytosol] => Ezetimibe [periplasm]

498. Ezetimibe diffusion extracellular to periplasm
   Ezetimibe [extracellular space] <=> Ezetimibe [periplasm]

499. formaldehyde diffusion extracellular to periplasm
   formaldehyde [extracellular space] <=> formaldehyde [periplasm]

500. Free Diffusion, periplasmatic
   formaldehyde [periplasm] <=> formaldehyde [cytosol]

501. 5-Fluorocytosine diffusion extracellular to periplasm
   5-Fluorocytosine [extracellular space] <=> 5-Fluorocytosine [periplasm]

502. 5-fluorocytosine transport via Faciliated Diffusion, periplasmatic
   5-Fluorocytosine [periplasm] <=> 5-Fluorocytosine [cytosol]

503. Fe2+ diffusion extracellular to periplasm
   Fe2+ [extracellular space] <=> Fe2+ [periplasm]

504. iron (II) transport via ABC system, periplasmatic
   ATP [cytosol] + Fe2+ [periplasm] + H2O [cytosol] => ADP [cytosol] + Fe2+ [cytosol] + H+ [cytosol] + phosphate [cytosol]

505. Fe3+ diffusion extracellular to periplasm
   Fe3+ [extracellular space] <=> Fe3+ [periplasm]

506. iron (III) transport via ABC system, periplasmatic, EC 3.6.3.30
   ATP [cytosol] + Fe3+ [periplasm] + H2O [cytosol] => ADP [cytosol] + Fe3+ [cytosol] + H+ [cytosol] + phosphate [cytosol]

507. iron III transport, periplasmatic
   Fe3+ [periplasm] => Fe3+ [cytosol]

508. Ferrichrome diffusion extracellular to periplasm
   Ferrichrome [extracellular space] <=> Ferrichrome [periplasm]

509. Ferrichrome transport via ABC module, periplasmatic, EC 3.6.3.34
   ATP [cytosol] + Ferrichrome [periplasm] + H2O [cytosol] => ADP [cytosol] + Ferrichrome [cytosol] + H+ [cytosol] + phosphate [cytosol]

510. Folate secretion, periplasmatic
   Folate [cytosol] => Folate [periplasm]

511. Folate diffusion extracellular to periplasm
   Folate [extracellular space] <=> Folate [periplasm]

512. Formate diffusion extracellular to periplasm
   Formate [extracellular space] <=> Formate [periplasm]

513. formate transport in via proton symport, periplasmatic
   Formate [periplasm] + H+ [periplasm] <=> Formate [cytosol] + H+ [cytosol]

514. D-Fructuronate diffusion extracellular to periplasm
   D-Fructuronate [extracellular space] <=> D-Fructuronate [periplasm]

515. D-fructuronate transport via proton symport, reversible, periplasmatic
   D-Fructuronate [periplasm] + H+ [periplasm] <=> D-Fructuronate [cytosol] + H+ [cytosol]

516. D-Fructose diffusion extracellular to periplasm
   D-Fructose [extracellular space] <=> D-Fructose [periplasm]

517. D-fructose transport via PEP:Pyr PTS, periplasmatic
   D-Fructose [periplasm] + Phosphoenolpyruvate [cytosol] => D-Fructose 1-phosphate [cytosol] + Pyruvate [cytosol]

518. L-Fucose 1-phosphate diffusion extracellular to periplasm
   L-Fucose 1-phosphate [extracellular space] <=> L-Fucose 1-phosphate [periplasm]

519. Fucose 1-phosphate transport via phosphate antiport, periplasmatic
   L-Fucose 1-phosphate [periplasm] + 2 phosphate [cytosol] <=> L-Fucose 1-phosphate [cytosol] + 2 phosphate [periplasm]

520. Fumarate diffusion extracellular to periplasm
   Fumarate [extracellular space] <=> Fumarate [periplasm]

521. Fumarate transport via proton symport (2 H), periplasmatic
   Fumarate [periplasm] + 2 H+ [periplasm] => Fumarate [cytosol] + 2 H+ [cytosol]

522. Fumarate transport via diffusion, periplasmatic
   Fumarate [cytosol] <=> Fumarate [periplasm]

523. fumarate irreversible transport via symport, periplasmatic
   Fumarate [periplasm] + H+ [periplasm] => Fumarate [cytosol] + H+ [cytosol]

524. fluvstatin-glucuronide diffusion extracellular to periplasm
   fluvstatin-glucuronide [extracellular space] <=> fluvstatin-glucuronide [periplasm]

525. Glucuronate transport in via proton symport fluvstatin-glucuronide, periplasmatic
   fluvstatin-glucuronide [periplasm] + H+ [periplasm] => fluvstatin-glucuronide [cytosol] + H+ [cytosol]

526. des-isopropyl-dihydro-fluvastatin-tetranor-glucuronide diffusion extracellular to periplasm
   des-isopropyl-dihydro-fluvastatin-tetranor-glucuronide [extracellular space] <=> des-isopropyl-dihydro-fluvastatin-tetranor-glucuronide [periplasm]

527. Glucuronate transport in via proton symport des-isopropyl-dihydro-fluvastatin-tetranor-glucuronide, periplasmatic
   des-isopropyl-dihydro-fluvastatin-tetranor-glucuronide [periplasm] + H+ [periplasm] => des-isopropyl-dihydro-fluvastatin-tetranor-glucuronide [cytosol] + H+ [cytosol]

528. beta-glucuronidase reaction product export des-isopropyl-dihydro-fluvastatin-tetranor, periplasmatic
   des-isopropyl-dihydro-fluvastatin-tetranor [cytosol] => des-isopropyl-dihydro-fluvastatin-tetranor [periplasm]

529. des-isopropyl-dihydro-fluvastatin-tetranor diffusion extracellular to periplasm
   des-isopropyl-dihydro-fluvastatin-tetranor [extracellular space] <=> des-isopropyl-dihydro-fluvastatin-tetranor [periplasm]

530. beta-glucuronidase reaction product export fluvastatin, periplasmatic
   fluvastatin [cytosol] => fluvastatin [periplasm]

531. fluvastatin diffusion extracellular to periplasm
   fluvastatin [extracellular space] <=> fluvastatin [periplasm]

532. D-Glucose 6-phosphate diffusion extracellular to periplasm
   D-Glucose 6-phosphate [extracellular space] <=> D-Glucose 6-phosphate [periplasm]

533. Glucose-6-phosphate transport via phosphate antiport, periplasmatic
   D-Glucose 6-phosphate [periplasm] + 2 phosphate [cytosol] => D-Glucose 6-phosphate [cytosol] + 2 phosphate [periplasm]

534. D-Galactonate diffusion extracellular to periplasm
   D-Galactonate [extracellular space] <=> D-Galactonate [periplasm]

535. D-galactonate transport via proton symport, reversible, periplasmatic
   D-Galactonate [periplasm] + H+ [periplasm] <=> D-Galactonate [cytosol] + H+ [cytosol]

536. D-Galactarate diffusion extracellular to periplasm
   D-Galactarate [extracellular space] <=> D-Galactarate [periplasm]

537. galactarate transport in via proton symport, periplasmatic
   D-Galactarate [periplasm] + H+ [periplasm] <=> D-Galactarate [cytosol] + H+ [cytosol]

538. galactitol diffusion extracellular to periplasm
   galactitol [extracellular space] <=> galactitol [periplasm]

539. Galactitol transport via PEP:Pyr PTS, periplasmatic
   galactitol [periplasm] + Phosphoenolpyruvate [cytosol] => Galactitol 1-phosphate [cytosol] + Pyruvate [cytosol]

540. galacturonate transport in via proton symport, periplasmatic
   D-Galacturonate [cytosol] + H+ [cytosol] <=> D-Galacturonate [periplasm] + H+ [periplasm]

541. D-Galacturonate diffusion extracellular to periplasm
   D-Galacturonate [extracellular space] <=> D-Galacturonate [periplasm]

542. D-Galactose diffusion extracellular to periplasm
   D-Galactose [extracellular space] <=> D-Galactose [periplasm]

543. D-galactose transport via ABC system, periplasmatic, EC 3.6.3.17
   ATP [cytosol] + D-Galactose [periplasm] + H2O [cytosol] => ADP [cytosol] + D-Galactose [cytosol] + H+ [cytosol] + phosphate [cytosol]

544. Galactose Transport (Uniport), periplasmatic
   D-Galactose [periplasm] <=> D-Galactose [cytosol]

545. D-Galactose Transport via Proton Symport, periplasmatic
   D-Galactose [periplasm] + 2 H+ [periplasm] => D-Galactose [cytosol] + 2 H+ [cytosol]

546. D-Glucosamine diffusion extracellular to periplasm
   D-Glucosamine [extracellular space] <=> D-Glucosamine [periplasm]

547. D-glucosamine transport via PEP:Pyr PTS, periplasmatic
   D-Glucosamine [periplasm] + Phosphoenolpyruvate [cytosol] => D-Glucosamine 6-phosphate [cytosol] + Pyruvate [cytosol]

548. gamma-butyrobetaine transport, periplasmatic
   gamma-butyrobetaine [cytosol] => gamma-butyrobetaine [periplasm]

549. Glycocholate diffusion extracellular to periplasm
   glycocholate [extracellular space] <=> glycocholate [periplasm]

550. glucuronide-conjugate of 3-methoxy-acetaminophen diffusion extracellular to periplasm
   glucuronide-conjugate of 3-methoxy-acetaminophen [extracellular space] <=> glucuronide-conjugate of 3-methoxy-acetaminophen [periplasm]

551. Glucuronate transport in via proton symport glucuronide-conjugate of 3-methoxy-acetaminophen, periplasmatic
   glucuronide-conjugate of 3-methoxy-acetaminophen [periplasm] + H+ [periplasm] => glucuronide-conjugate of 3-methoxy-acetaminophen [cytosol] + H+ [cytosol]

552. D-gluconate diffusion extracellular to periplasm
   D-gluconate [extracellular space] <=> D-gluconate [periplasm]

553. D-gluconate transport via proton symport, reversible, periplasmatic
   D-gluconate [periplasm] + H+ [periplasm] <=> D-gluconate [cytosol] + H+ [cytosol]

554. D-glucarate(2-) diffusion extracellular to periplasm
   D-glucarate(2-) [extracellular space] <=> D-glucarate(2-) [periplasm]

555. glucarate transport in via proton symport, periplasmatic
   D-glucarate(2-) [periplasm] + H+ [periplasm] <=> D-glucarate(2-) [cytosol] + H+ [cytosol]

556. D-glucuronate diffusion extracellular to periplasm
   D-glucuronate [extracellular space] <=> D-glucuronate [periplasm]

557. glucuronate transport in via proton symport, periplasmatic
   D-glucuronate [periplasm] + H+ [periplasm] <=> D-glucuronate [cytosol] + H+ [cytosol]

558. D-glucose diffusion extracellular to periplasm
   D-glucose [extracellular space] <=> D-glucose [periplasm]

559. D-glucose transport via ABC system, periplasmatic, EC 3.6.3.17
   ATP [cytosol] + D-glucose [periplasm] + H2O [cytosol] => ADP [cytosol] + D-glucose [cytosol] + H+ [cytosol] + phosphate [cytosol]

560. D-glucose transport via PEP:Pyr PTS, periplasmatic
   D-glucose [periplasm] + Phosphoenolpyruvate [cytosol] => D-Glucose 6-phosphate [cytosol] + Pyruvate [cytosol]

561. D-glucose transport in via proton symport, periplasmatic
   D-glucose [periplasm] + H+ [periplasm] => D-glucose [cytosol] + H+ [cytosol]

562. L-glutamine diffusion extracellular to periplasm
   L-glutamine [extracellular space] <=> L-glutamine [periplasm]

563. L-glutamine transport via ABC system, periplasmatic, EC 3.6.3.21
   ATP [cytosol] + L-glutamine [periplasm] + H2O [cytosol] => ADP [cytosol] + L-glutamine [cytosol] + H+ [cytosol] + phosphate [cytosol]

564. L-glutamine reversible transport via proton symport, periplasmatic
   L-glutamine [periplasm] + H+ [periplasm] <=> L-glutamine [cytosol] + H+ [cytosol]

565. Galantamine Glucuronide diffusion extracellular to periplasm
   Galantamine Glucuronide [extracellular space] <=> Galantamine Glucuronide [periplasm]

566. Glucuronate transport in via proton symport Galantamine Glucuronide, periplasmatic
   Galantamine Glucuronide [periplasm] + H+ [periplasm] => Galantamine Glucuronide [cytosol] + H+ [cytosol]

567. beta-glucuronidase reaction product export Galantamine, periplasmatic
   Galantamine [cytosol] => Galantamine [periplasm]

568. Galantamine diffusion extracellular to periplasm
   Galantamine [extracellular space] <=> Galantamine [periplasm]

569. L-glutamate diffusion extracellular to periplasm
   L-glutamate [extracellular space] <=> L-glutamate [periplasm]

570. L-glutamate transport via ABC system, periplasmatic, EC 3.6.3.21
   ATP [cytosol] + L-glutamate [periplasm] + H2O [cytosol] => ADP [cytosol] + L-glutamate [cytosol] + H+ [cytosol] + phosphate [cytosol]

571. L-glutamate transport in via proton symport, periplasmatic
   L-glutamate [periplasm] + H+ [periplasm] => L-glutamate [cytosol] + H+ [cytosol]

572. Major Facilitator (Mfs) Tcdb:2.A.18.6.3, periplasmatic
   L-glutamate [periplasm] + Sodium [periplasm] => L-glutamate [cytosol] + Sodium [cytosol]

573. Glycyl-L-asparagine diffusion extracellular to periplasm
   Glycyl-L-asparagine [extracellular space] <=> Glycyl-L-asparagine [periplasm]

574. Glycyl-L-asparagine transport via ABC system, periplasmatic
   ATP [cytosol] + Glycyl-L-asparagine [periplasm] + H2O [cytosol] => ADP [cytosol] + Glycyl-L-asparagine [cytosol] + H+ [cytosol] + phosphate [cytosol]

575. Glycyl-L-aspartate diffusion extracellular to periplasm
   Glycyl-L-aspartate [extracellular space] <=> Glycyl-L-aspartate [periplasm]

576. Glycyl-L-aspartate transport via ABC system, periplasmatic
   ATP [cytosol] + Glycyl-L-aspartate [periplasm] + H2O [cytosol] => ADP [cytosol] + Glycyl-L-aspartate [cytosol] + H+ [cytosol] + phosphate [cytosol]

577. glycine betaine diffusion extracellular to periplasm
   glycine betaine [extracellular space] <=> glycine betaine [periplasm]

578. Glycine betaine transport via ABC system, periplasmatic
   ATP [cytosol] + glycine betaine [periplasm] + H2O [cytosol] => ADP [cytosol] + glycine betaine [cytosol] + H+ [cytosol] + phosphate [cytosol]

579. Glycine betaine transport via proton symport, reversible, periplasmatic
   glycine betaine [periplasm] + H+ [periplasm] <=> glycine betaine [cytosol] + H+ [cytosol]

580. Glycerol 3-phosphate diffusion extracellular to periplasm
   Glycerol 3-phosphate [extracellular space] <=> Glycerol 3-phosphate [periplasm]

581. sn-Glycerol 3-phosphate transport via ABC system, periplasmatic, EC 3.6.3.20
   ATP [cytosol] + Glycerol 3-phosphate [periplasm] + H2O [cytosol] => ADP [cytosol] + Glycerol 3-phosphate [cytosol] + H+ [cytosol] + phosphate [cytosol]

582. glycerol-3-phosphate transport in via proton symport irreversible, periplasmatic
   Glycerol 3-phosphate [periplasm] + H+ [periplasm] => Glycerol 3-phosphate [cytosol] + H+ [cytosol]

583. glycolate diffusion extracellular to periplasm
   glycolate [extracellular space] <=> glycolate [periplasm]

584. glycolate transport via proton symport, reversible, periplasmatic
   glycolate [periplasm] + H+ [periplasm] <=> glycolate [cytosol] + H+ [cytosol]

585. Gly-Cys diffusion extracellular to periplasm
   Gly-Cys [extracellular space] <=> Gly-Cys [periplasm]

586. Gly-Cys ABC transporter, periplasmatic
   ATP [cytosol] + Gly-Cys [periplasm] + H2O [cytosol] => ADP [cytosol] + Gly-Cys [cytosol] + H+ [cytosol] + phosphate [cytosol]

587. Glycerol diffusion extracellular to periplasm
   Glycerol [extracellular space] <=> Glycerol [periplasm]

588. Glycerol Transport via Channel, periplasmatic
   Glycerol [cytosol] <=> Glycerol [periplasm]

589. Glycyl-L-glutamine diffusion extracellular to periplasm
   Glycyl-L-glutamine [extracellular space] <=> Glycyl-L-glutamine [periplasm]

590. Glycyl-L-glutamine transport via ABC system, periplasmatic
   ATP [cytosol] + Glycyl-L-glutamine [periplasm] + H2O [cytosol] => ADP [cytosol] + Glycyl-L-glutamine [cytosol] + H+ [cytosol] + phosphate [cytosol]

591. Glycyl-L-glutamate diffusion extracellular to periplasm
   Glycyl-L-glutamate [extracellular space] <=> Glycyl-L-glutamate [periplasm]

592. Glycyl-L-glutamate transport via ABC system, periplasmatic
   ATP [cytosol] + Glycyl-L-glutamate [periplasm] + H2O [cytosol] => ADP [cytosol] + Glycyl-L-glutamate [cytosol] + H+ [cytosol] + phosphate [cytosol]

593. Glycylleucine diffusion extracellular to periplasm
   Glycylleucine [extracellular space] <=> Glycylleucine [periplasm]

594. Transport of Glycylleucine by the Apical Pept1 Amino Acid Transporters, periplasmatic
   Glycylleucine [periplasm] + H+ [periplasm] => Glycylleucine [cytosol] + H+ [cytosol]

595. Glycyl-L-methionine diffusion extracellular to periplasm
   Glycyl-L-methionine [extracellular space] <=> Glycyl-L-methionine [periplasm]

596. Glycyl-L-methionine transport via ABC system, periplasmatic
   ATP [cytosol] + Glycyl-L-methionine [periplasm] + H2O [cytosol] => ADP [cytosol] + Glycyl-L-methionine [cytosol] + H+ [cytosol] + phosphate [cytosol]

597. Glycylphenylalanine diffusion extracellular to periplasm
   Glycylphenylalanine [extracellular space] <=> Glycylphenylalanine [periplasm]

598. Glycyl-L-phenylalanine transport via ABC system, periplasmatic
   ATP [cytosol] + Glycylphenylalanine [periplasm] + H2O [cytosol] => ADP [cytosol] + Glycylphenylalanine [cytosol] + H+ [cytosol] + phosphate [cytosol]

599. Glycylproline diffusion extracellular to periplasm
   Glycylproline [extracellular space] <=> Glycylproline [periplasm]

600. Glycyl-L-proline transport via ABC system, periplasmatic
   ATP [cytosol] + Glycylproline [periplasm] + H2O [cytosol] => ADP [cytosol] + Glycylproline [cytosol] + H+ [cytosol] + phosphate [cytosol]

601. Glycyl-L-tyrosine diffusion extracellular to periplasm
   Glycyl-L-tyrosine [extracellular space] <=> Glycyl-L-tyrosine [periplasm]

602. Glycyl-L-tyrosine transport via ABC system, periplasmatic
   ATP [cytosol] + Glycyl-L-tyrosine [periplasm] + H2O [cytosol] => ADP [cytosol] + Glycyl-L-tyrosine [cytosol] + H+ [cytosol] + phosphate [cytosol]

603. Glycine diffusion extracellular to periplasm
   Glycine [extracellular space] <=> Glycine [periplasm]

604. Glycine Reversible Transport via Proton Symport, periplasmatic
   Glycine [periplasm] + H+ [periplasm] <=> Glycine [cytosol] + H+ [cytosol]

605. Gemfibrozil 1-O-Beta-Glucuronide diffusion extracellular to periplasm
   Gemfibrozil 1-O-Beta-Glucuronide [extracellular space] <=> Gemfibrozil 1-O-Beta-Glucuronide [periplasm]

606. Glucuronate transport in via proton symport Gemfibrozil 1-O-Beta-Glucuronide, periplasmatic
   Gemfibrozil 1-O-Beta-Glucuronide [periplasm] + H+ [periplasm] => Gemfibrozil 1-O-Beta-Glucuronide [cytosol] + H+ [cytosol]

607. M3 Glucuronide diffusion extracellular to periplasm
   M3 Glucuronide [extracellular space] <=> M3 Glucuronide [periplasm]

608. Glucuronate transport in via proton symport M3 Glucuronide, periplasmatic
   M3 Glucuronide [periplasm] + H+ [periplasm] => M3 Glucuronide [cytosol] + H+ [cytosol]

609. beta-glucuronidase reaction product export Gemfibrozil M3 (Benzoic Acid Metabolite), periplasmatic
   Gemfibrozil M3 (Benzoic Acid Metabolite) [cytosol] => Gemfibrozil M3 (Benzoic Acid Metabolite) [periplasm]

610. Gemfibrozil M3 (Benzoic Acid Metabolite) diffusion extracellular to periplasm
   Gemfibrozil M3 (Benzoic Acid Metabolite) [extracellular space] <=> Gemfibrozil M3 (Benzoic Acid Metabolite) [periplasm]

611. M2 Glucuronide diffusion extracellular to periplasm
   M2 Glucuronide [extracellular space] <=> M2 Glucuronide [periplasm]

612. Glucuronate transport in via proton symport M2 Glucuronide, periplasmatic
   M2 Glucuronide [periplasm] + H+ [periplasm] => M2 Glucuronide [cytosol] + H+ [cytosol]

613. beta-glucuronidase reaction product export Gemfibrozil M2 (Benzyl Alcohol Metabolite), periplasmatic
   Gemfibrozil M2 (Benzyl Alcohol Metabolite) [cytosol] => Gemfibrozil M2 (Benzyl Alcohol Metabolite) [periplasm]

614. Gemfibrozil M2 (Benzyl Alcohol Metabolite) diffusion extracellular to periplasm
   Gemfibrozil M2 (Benzyl Alcohol Metabolite) [extracellular space] <=> Gemfibrozil M2 (Benzyl Alcohol Metabolite) [periplasm]

615. M1 Glucuronide diffusion extracellular to periplasm
   M1 Glucuronide [extracellular space] <=> M1 Glucuronide [periplasm]

616. Glucuronate transport in via proton symport M1 Glucuronide, periplasmatic
   M1 Glucuronide [periplasm] + H+ [periplasm] => M1 Glucuronide [cytosol] + H+ [cytosol]

617. beta-glucuronidase reaction product export Gemfibrozil M1 (4-Ring Hydroxylated Metabolite), periplasmatic
   Gemfibrozil M1 (4-Ring Hydroxylated Metabolite) [cytosol] => Gemfibrozil M1 (4-Ring Hydroxylated Metabolite) [periplasm]

618. Gemfibrozil M1 (4-Ring Hydroxylated Metabolite) diffusion extracellular to periplasm
   Gemfibrozil M1 (4-Ring Hydroxylated Metabolite) [extracellular space] <=> Gemfibrozil M1 (4-Ring Hydroxylated Metabolite) [periplasm]

619. beta-glucuronidase reaction product export Gemfibrozil, periplasmatic
   Gemfibrozil [cytosol] => Gemfibrozil [periplasm]

620. Gemfibrozil diffusion extracellular to periplasm
   Gemfibrozil [extracellular space] <=> Gemfibrozil [periplasm]

621. Guanosine diffusion extracellular to periplasm
   Guanosine [extracellular space] <=> Guanosine [periplasm]

622. Guanosine Transport in via Proton Symport Reversible, periplasmatic
   Guanosine [periplasm] + H+ [periplasm] <=> Guanosine [cytosol] + H+ [cytosol]

623. glucuronide-thiomethyl-acetaminophen conjugate diffusion extracellular to periplasm
   glucuronide-thiomethyl-acetaminophen conjugate [extracellular space] <=> glucuronide-thiomethyl-acetaminophen conjugate [periplasm]

624. Glucuronate transport in via proton symport glucuronide-thiomethyl-acetaminophen conjugate, periplasmatic
   glucuronide-thiomethyl-acetaminophen conjugate [periplasm] + H+ [periplasm] => glucuronide-thiomethyl-acetaminophen conjugate [cytosol] + H+ [cytosol]

625. Water diffusion extracellular to periplasm
   H2O [extracellular space] <=> H2O [periplasm]

626. H2O Transport via Diffusion, periplasmatic
   H2O [periplasm] <=> H2O [cytosol]

627. hydrogen transport, periplasmatic
   Hydrogen [cytosol] <=> Hydrogen [periplasm]

628. Hydrogen diffusion extracellular to periplasm
   Hydrogen [extracellular space] <=> Hydrogen [periplasm]

629. Hexadecanoate (n-C16:0) diffusion extracellular to periplasm
   Hexadecanoate (n-C16:0) [extracellular space] <=> Hexadecanoate (n-C16:0) [periplasm]

630. Hexadecanoate transport via proton symport, periplasmatic
   H+ [periplasm] + Hexadecanoate (n-C16:0) [periplasm] => H+ [cytosol] + Hexadecanoate (n-C16:0) [cytosol]

631. hexanesulfonate diffusion extracellular to periplasm
   hexanesulfonate [extracellular space] <=> hexanesulfonate [periplasm]

632. hexanesulfonate transport via ABC system, periplasmatic
   ATP [cytosol] + H2O [cytosol] + hexanesulfonate [periplasm] => ADP [cytosol] + H+ [cytosol] + hexanesulfonate [cytosol] + phosphate [cytosol]

633. Mercury (Hg+2) ABC transporter, periplasmatic
   ATP [cytosol] + H2O [cytosol] + Hg2+ [cytosol] => ADP [cytosol] + H+ [cytosol] + Hg2+ [periplasm] + phosphate [cytosol]

634. Hg2+ diffusion extracellular to periplasm
   Hg2+ [extracellular space] <=> Hg2+ [periplasm]

635. L-histidine diffusion extracellular to periplasm
   L-histidine [extracellular space] <=> L-histidine [periplasm]

636. Transport of L-Histidine by Y+ Transporter, periplasmatic
   L-histidine [cytosol] <=> L-histidine [periplasm]

637. L-histidine transport via ABC system, periplasmatic, EC 3.6.3.21
   ATP [cytosol] + H2O [cytosol] + L-histidine [periplasm] => ADP [cytosol] + H+ [cytosol] + L-histidine [cytosol] + phosphate [cytosol]

638. L histidine transport in via proton symport, periplasmatic
   H+ [periplasm] + L-histidine [periplasm] => H+ [cytosol] + L-histidine [cytosol]

639. Hesperetin 3,7-Diglucuronide diffusion extracellular to periplasm
   Hesperetin 3,7-Diglucuronide [extracellular space] <=> Hesperetin 3,7-Diglucuronide [periplasm]

640. Glucuronate transport in via proton symport Hesperetin 3 7-Diglucuronide, periplasmatic
   H+ [periplasm] + Hesperetin 3,7-Diglucuronide [periplasm] => H+ [cytosol] + Hesperetin 3,7-Diglucuronide [cytosol]

641. Hesperetin 3-O-Glucuronide 7-Sulfate diffusion extracellular to periplasm
   Hesperetin 3-O-Glucuronide 7-Sulfate [extracellular space] <=> Hesperetin 3-O-Glucuronide 7-Sulfate [periplasm]

642. Glucuronate transport in via proton symport Hesperetin 3-O-Glucuronide 7-Sulfate, periplasmatic
   H+ [periplasm] + Hesperetin 3-O-Glucuronide 7-Sulfate [periplasm] => H+ [cytosol] + Hesperetin 3-O-Glucuronide 7-Sulfate [cytosol]

643. Hesperetin 3-O-Glucuronide (Aglycone Of Hesperidin) diffusion extracellular to periplasm
   Hesperetin 3-O-Glucuronide (Aglycone Of Hesperidin) [extracellular space] <=> Hesperetin 3-O-Glucuronide (Aglycone Of Hesperidin) [periplasm]

644. Glucuronate transport in via proton symport Hesperetin 3-O-Glucuronide (Aglycone Of Hesperidin), periplasmatic
   H+ [periplasm] + Hesperetin 3-O-Glucuronide (Aglycone Of Hesperidin) [periplasm] => H+ [cytosol] + Hesperetin 3-O-Glucuronide (Aglycone Of Hesperidin) [cytosol]

645. beta-glucuronidase reaction product export Hesperetin 3-O-Glucuronide (Aglycone Of Hesperidin), periplasmatic
   Hesperetin 3-O-Glucuronide (Aglycone Of Hesperidin) [cytosol] => Hesperetin 3-O-Glucuronide (Aglycone Of Hesperidin) [periplasm]

646. beta-glucuronidase reaction product export Hesperetin 3-O-Sulfate, periplasmatic
   Hesperetin 3-O-Sulfate [cytosol] => Hesperetin 3-O-Sulfate [periplasm]

647. Hesperetin 3-O-Sulfate diffusion extracellular to periplasm
   Hesperetin 3-O-Sulfate [extracellular space] <=> Hesperetin 3-O-Sulfate [periplasm]

648. Hesperetin 7-O-Glucuronide 3-Sulfate diffusion extracellular to periplasm
   Hesperetin 7-O-Glucuronide 3-Sulfate [extracellular space] <=> Hesperetin 7-O-Glucuronide 3-Sulfate [periplasm]

649. Glucuronate transport in via proton symport Hesperetin 7-O-Glucuronide 3-Sulfate, periplasmatic
   H+ [periplasm] + Hesperetin 7-O-Glucuronide 3-Sulfate [periplasm] => H+ [cytosol] + Hesperetin 7-O-Glucuronide 3-Sulfate [cytosol]

650. Hesperetin 7-O-Glucuronide (Aglycone Of Hesperidin) diffusion extracellular to periplasm
   Hesperetin 7-O-Glucuronide (Aglycone Of Hesperidin) [extracellular space] <=> Hesperetin 7-O-Glucuronide (Aglycone Of Hesperidin) [periplasm]

651. Glucuronate transport in via proton symport Hesperetin 7-O-Glucuronide (Aglycone Of Hesperidin), periplasmatic
   H+ [periplasm] + Hesperetin 7-O-Glucuronide (Aglycone Of Hesperidin) [periplasm] => H+ [cytosol] + Hesperetin 7-O-Glucuronide (Aglycone Of Hesperidin) [cytosol]

652. beta-glucuronidase reaction product export Hesperetin 7-O-Glucuronide (Aglycone Of Hesperidin), periplasmatic
   Hesperetin 7-O-Glucuronide (Aglycone Of Hesperidin) [cytosol] => Hesperetin 7-O-Glucuronide (Aglycone Of Hesperidin) [periplasm]

653. beta-glucuronidase reaction product export Hesperetin 7-O-Sulfate, periplasmatic
   Hesperetin 7-O-Sulfate [cytosol] => Hesperetin 7-O-Sulfate [periplasm]

654. Hesperetin 7-O-Sulfate diffusion extracellular to periplasm
   Hesperetin 7-O-Sulfate [extracellular space] <=> Hesperetin 7-O-Sulfate [periplasm]

655. beta-glucuronidase reaction product export Hesperetin, periplasmatic
   Hesperetin [cytosol] => Hesperetin [periplasm]

656. Hesperetin diffusion extracellular to periplasm
   Hesperetin [extracellular space] <=> Hesperetin [periplasm]

657. Hypoxanthine diffusion extracellular to periplasm
   Hypoxanthine [extracellular space] <=> Hypoxanthine [periplasm]

658. Hypoxanthine transport irreversible, periplasmatic
   Hypoxanthine [periplasm] => Hypoxanthine [cytosol]

659. proton diffusion extracellular to periplasm
   H+ [extracellular space] <=> H+ [periplasm]

660. ibuprofen acyl glucuronide diffusion extracellular to periplasm
   ibuprofen acyl glucuronide [extracellular space] <=> ibuprofen acyl glucuronide [periplasm]

661. Glucuronate transport in via proton symport ibuprofen acyl glucuronide, periplasmatic
   H+ [periplasm] + ibuprofen acyl glucuronide [periplasm] => H+ [cytosol] + ibuprofen acyl glucuronide [cytosol]

662. beta-glucuronidase reaction product export ibuprofen-S, periplasmatic
   ibuprofen-S [cytosol] => ibuprofen-S [periplasm]

663. ibuprofen-S diffusion extracellular to periplasm
   ibuprofen-S [extracellular space] <=> ibuprofen-S [periplasm]

664. L-Idonate diffusion extracellular to periplasm
   L-Idonate [extracellular space] <=> L-Idonate [periplasm]

665. L-idonate transport via proton symport, reversible, periplasmatic, EC 3.6.3
   H+ [periplasm] + L-Idonate [periplasm] <=> H+ [cytosol] + L-Idonate [cytosol]

666. L-isoleucine diffusion extracellular to periplasm
   L-isoleucine [extracellular space] <=> L-isoleucine [periplasm]

667. L-isoleucine transport via ABC system, periplasmatic
   ATP [cytosol] + H2O [cytosol] + L-isoleucine [periplasm] => ADP [cytosol] + H+ [cytosol] + L-isoleucine [cytosol] + phosphate [cytosol]

668. L-isoleucine reversible transport via proton symport, periplasmatic
   H+ [periplasm] + L-isoleucine [periplasm] <=> H+ [cytosol] + L-isoleucine [cytosol]

669. Transport of L-Isoleucine  via Sodium Symport, periplasmatic
   L-isoleucine [periplasm] + Sodium [periplasm] => L-isoleucine [cytosol] + Sodium [cytosol]

670. Indomethacin Glucuronide diffusion extracellular to periplasm
   Indomethacin Glucuronide [extracellular space] <=> Indomethacin Glucuronide [periplasm]

671. Glucuronate transport in via proton symport Indomethacin Glucuronide, periplasmatic
   H+ [periplasm] + Indomethacin Glucuronide [periplasm] => H+ [cytosol] + Indomethacin Glucuronide [cytosol]

672. beta-glucuronidase reaction product export Indomethacin, periplasmatic
   Indomethacin [cytosol] => Indomethacin [periplasm]

673. Indomethacin diffusion extracellular to periplasm
   Indomethacin [extracellular space] <=> Indomethacin [periplasm]

674. indole-3-acetate diffusion extracellular to periplasm
   indole-3-acetate [extracellular space] <=> indole-3-acetate [periplasm]

675. Indole-3-acetate transport in via proton symport reversible, periplasmatic
   H+ [periplasm] + indole-3-acetate [periplasm] <=> H+ [cytosol] + indole-3-acetate [cytosol]

676. Indole diffusion extracellular to periplasm
   Indole [extracellular space] <=> Indole [periplasm]

677. Indole transport via proton symport, reversible, periplasmatic
   H+ [periplasm] + Indole [periplasm] <=> H+ [cytosol] + Indole [cytosol]

678. Inosine diffusion extracellular to periplasm
   Inosine [extracellular space] <=> Inosine [periplasm]

679. Inosine Transport in via Proton Symport, Reversible, periplasmatic
   H+ [periplasm] + Inosine [periplasm] <=> H+ [cytosol] + Inosine [cytosol]

680. Indanyl Glucuronide M1 diffusion extracellular to periplasm
   Indanyl Glucuronide M1 [extracellular space] <=> Indanyl Glucuronide M1 [periplasm]

681. Glucuronate transport in via proton symport Indanyl Glucuronide M1, periplasmatic
   H+ [periplasm] + Indanyl Glucuronide M1 [periplasm] => H+ [cytosol] + Indanyl Glucuronide M1 [cytosol]

682. beta-glucuronidase reaction product export Indinavir, periplasmatic
   Indinavir [cytosol] => Indinavir [periplasm]

683. Indinavir diffusion extracellular to periplasm
   Indinavir [extracellular space] <=> Indinavir [periplasm]

684. Isethionic acid diffusion extracellular to periplasm
   Isethionic acid [extracellular space] <=> Isethionic acid [periplasm]

685. isethionate transport via ABC system, periplasmatic
   ATP [cytosol] + H2O [cytosol] + Isethionic acid [periplasm] => ADP [cytosol] + H+ [cytosol] + Isethionic acid [cytosol] + phosphate [cytosol]

686. Isoniazid diffusion extracellular to periplasm
   Isoniazid [extracellular space] <=> Isoniazid [periplasm]

687. Isoniazid permease, periplasmatic
   Isoniazid [periplasm] <=> Isoniazid [cytosol]

688. Isosorbide 5-Mononitrate 2-Beta-D-Glucuronide diffusion extracellular to periplasm
   Isosorbide 5-Mononitrate 2-Beta-D-Glucuronide [extracellular space] <=> Isosorbide 5-Mononitrate 2-Beta-D-Glucuronide [periplasm]

689. Glucuronate transport in via proton symport Isosorbide 5-Mononitrate 2-Beta-D-Glucuronide, periplasmatic
   H+ [periplasm] + Isosorbide 5-Mononitrate 2-Beta-D-Glucuronide [periplasm] => H+ [cytosol] + Isosorbide 5-Mononitrate 2-Beta-D-Glucuronide [cytosol]

690. beta-glucuronidase reaction product export Isosorbide 5-Mononitrate, periplasmatic
   Isosorbide 5-Mononitrate [cytosol] => Isosorbide 5-Mononitrate [periplasm]

691. Isosorbide 5-Mononitrate  diffusion extracellular to periplasm
   Isosorbide 5-Mononitrate [extracellular space] <=> Isosorbide 5-Mononitrate [periplasm]

692. Ketoprofen Glucuronide diffusion extracellular to periplasm
   Ketoprofen Glucuronide [extracellular space] <=> Ketoprofen Glucuronide [periplasm]